# Cardiolipin Biosynthesis CL(10:0/i-14:0/15:0/i-22:0) (SMP0181056)

Organism: Homo sapiens
Category: Metabolic

## Summary
Cardiolipin (CL) is an important component of the inner mitochondrial membrane where it constitutes about 20% of the total lipid composition. It is essential for the optimal function of numerous enzymes that are involved in mitochondrial energy metabolism (Wikipedia). Cardiolipin biosynthesis occurs mainly in the mitochondria, but there also exists an alternative synthesis route for CDP-diacylglycerol that takes place in the endoplasmic reticulum. This second route may supplement this pathway. All membrane-localized enzymes are coloured dark green in the image. First, dihydroxyacetone phosphate (or glycerone phosphate) from glycolysis is used by the cytosolic enzyme glycerol-3-phosphate dehydrogenase [NAD(+)] to synthesize sn-glycerol 3-phosphate. Second, the mitochondrial outer membrane enzyme glycerol-3-phosphate acyltransferase esterifies an acyl-group to the sn-1 position of sn-glycerol 3-phosphate to form 1-acyl-sn-glycerol 3-phosphate (lysophosphatidic acid or LPA). Third, the enzyme 1-acyl-sn-glycerol-3-phosphate acyltransferase converts LPA into phosphatidic acid (PA or 1,2-diacyl-sn-glycerol 3-phosphate) by esterifying an acyl-group to the sn-2 position of the glycerol backbone. PA is then transferred to the inner mitochondrial membrane to continue cardiolipin synthesis. Fourth, magnesium-dependent phosphatidate cytidylyltransferase catalyzes the conversion of PA into CDP-diacylglycerol. Fifth, CDP-diacylglycerol--glycerol-3-phosphate 3-phosphatidyltransferase synthesizes phosphatidylglycerophosphate (PGP). Sixth, phosphatidylglycerophosphatase and protein-tyrosine phosphatase dephosphorylates PGP to form phosphatidylglycerol (PG). Last, cardiolipin synthase catalyzes the synthesis of cardiolipin by transferring a phosphatidyl group from a second CDP-diacylglycerol to PG. It requires a divalent metal cation cofactor.

## Proteins
Glycerol-3-phosphate dehydrogenase [NAD(+)], cytoplasmic (GPD1, P21695); 1-Acyl-sn-glycerol-3-phosphate acyltransferase epsilon (AGPAT5, Q9NUQ2); Phosphatidate cytidylyltransferase 2 (CDS2, O95674); CDP-diacylglycerol--glycerol-3-phosphate 3-phosphatidyltransferase, mitochondrial (PGS1, Q32NB8); Phosphatidylglycerophosphatase and protein-tyrosine phosphatase 1 (PTPMT1, Q8WUK0); Cardiolipin synthase (CRLS1, Q9UJA2); Glycerol-3-phosphate acyltransferase

## Genes in the diagram
GPAM

## Metabolites
Coenzyme A; Cytidine monophosphate; Cytidine triphosphate; Decanoyl-CoA; Dihydroxyacetone phosphate; Glycerol 3-phosphate; Hydrogen Ion; Isotetradecanoyl-CoA; LysoPA(10:0/0:0); NAD; NADH; PA(10:0/i-14:0); PG(16:0/16:0); Phosphate; Pyrophosphate; Water

## Reactions among these elements
1. Dihydroxyacetone phosphate + NADH => Glycerol 3-phosphate + NAD; enzyme: Glycerol-3-phosphate dehydrogenase [NAD(+)], cytoplasmic (GPD1)
2. Decanoyl-CoA + Glycerol 3-phosphate => Coenzyme A + LysoPA(10:0/0:0); enzyme: Glycerol-3-phosphate acyltransferase (GPAM), glycerol-3-phosphate acyltransferase
3. LysoPA(10:0/0:0) + Isotetradecanoyl-CoA => Coenzyme A + PA(10:0/i-14:0); enzyme: 1-Acyl-sn-glycerol-3-phosphate acyltransferase epsilon

## References
PMID 16678169, PMID 21173190, PMID 22409430, PMID 18238778, PMID 16460752, PMID 24549054, PMID 7772607, PMID 14702039, PMID 17974005